Ubiquinone and other terpenoid-quinone biosynthesis in Yarrowia lipolytica
Subsystem of v4.1.2 (Halion1/dFBA-Y.lipo), a genome-scale metabolic model of Yarrowia lipolytica. It holds 10 reactions and 11 genes.

reaction | equation | compartment | EC | gene rule | PMID
2-hexaprenyl-6-methoxyphenol monooxygenase | 2-hexaprenyl-6-methoxyphenol + oxygen => 2-hexaprenyl-6-methoxy-1,4-benzoquinone + H2O | mitochondrion | 1.14.13.-, 2.1.1.114, 2.1.1.201, 2.1.1.64, 2.7.-.- | YALI0F27247g and YALI0B15664g and YALI0A09042g and YALI0F27313g and YALI0C18205g and YALI0B15884g and YALI0E15224g | 15792955
2-hexaprenyl-6-methoxy-1,4-benzoquinone methyltransferase | 2-hexaprenyl-6-methoxy-1,4-benzoquinone + S-adenosyl-L-methionine => 2-hexaprenyl-6-methoxy-3-methyl-1,4-benzoquinone + H+ + S-adenosyl-L-homocysteine | mitochondrion | 1.14.13.-, 2.1.1.114, 2.1.1.201, 2.1.1.64, 2.7.-.- | YALI0F27247g and YALI0B15664g and YALI0A09042g and YALI0F27313g and YALI0C18205g and YALI0B15884g and YALI0E15224g | 15792955
quinone oxidoreductase | 2-hexaprenyl-6-methoxy-3-methyl-1,4-benzoquinone + H+ + NADH + oxygen => 2-hexaprenyl-5-hydroxy-6-methoxy-3-methyl-1,4-benzoquinone + H2O + NAD | mitochondrion | 1.14.13.-, 2.1.1.114, 2.1.1.201, 2.1.1.64, 2.7.-.- | YALI0F27247g and YALI0B15664g and YALI0A09042g and YALI0F27313g and YALI0C18205g and YALI0B15884g and YALI0E15224g | -
hexaprenyldihydroxybenzoate methyltransferase | 2-hexaprenyl-5-hydroxy-6-methoxy-3-methyl-1,4-benzoquinone + H+ + S-adenosyl-L-methionine => S-adenosyl-L-homocysteine + ubiquinol-6 | mitochondrion | 1.14.13.-, 2.1.1.114, 2.1.1.201, 2.1.1.64, 2.7.-.- | YALI0F27247g and YALI0B15664g and YALI0A09042g and YALI0F27313g and YALI0C18205g and YALI0B15884g and YALI0E15224g | -
hydroxybenzoate octaprenyltransferase | 4-hydroxybenzoate + hexaprenyl diphosphate => 3-hexaprenyl-4-hydroxybenzoic acid + diphosphate | mitochondrion | 2.5.1.39 | YALI0F05610g | -
S-adenosyl-L-methionine:3-hexaprenyl-4,5-dihydroxylate O-methyltransferase | 3-hexaprenyl-4,5-dihydroxybenzoic acid + S-adenosyl-L-methionine => 3-hexaprenyl-4-hydroxy-5-methoxybenzoic acid + H+ + S-adenosyl-L-homocysteine | mitochondrion | 1.14.13.-, 2.1.1.114, 2.1.1.201, 2.1.1.64, 2.7.-.- | YALI0F27247g and YALI0B15664g and YALI0A09042g and YALI0F27313g and YALI0C18205g and YALI0B15884g and YALI0E15224g | 15792955
2-aminoadipate transaminase | 2-oxoadipic acid + L-glutamate <=> 2-oxoglutarate + L-2-aminoadipate | cytoplasm | 2.6.1.39, 2.6.1.57, 2.6.1.7 | YALI0E08360g or YALI0E20977g or YALI0E28787g | 10714900, 19342587
phenylalanine transaminase | 2-oxoglutarate + L-phenylalanine <=> keto-phenylpyruvate + L-glutamate | cytoplasm | 2.6.1.39, 2.6.1.57 | YALI0E20977g | 9491082, 9491083
tyrosine transaminase | 3-(4-hydroxyphenyl)pyruvate + L-glutamate <=> 2-oxoglutarate + L-tyrosine | cytoplasm | 2.6.1.39, 2.6.1.57 | YALI0E20977g | 9491082, 9491083
tryptophan transaminase | 2-oxoglutarate + L-tryptophan => indole-3-pyruvate + L-glutamate | cytoplasm | 2.6.1.39, 2.6.1.57 | YALI0E20977g | 9491082, 9491083